R_gnavus (DriesClose/Validation-PaRMMoSaHN): PWY-8275
Organism: an organism or community that the file does not name
3 reactions and 3 genes.

reaction | equation | compartment | EC | gene rule | PMID
rxn05938_c0: pyruvate ferredoxin oxidoreductase | H+ + CO2 + Acetyl-CoA + 2 Reducedferredoxin <-> Pyruvate + CoA + 2 Oxidizedferredoxin | cytosol | 1.2.7.1, 1.2.7.2 | - | -
rxn10951_c0: PDH2 | 2 H+ + Pyruvate + FMN + CoA -> CO2 + Acetyl-CoA + FMNH2 | cytosol | 1.2.7.1, 1.2.7.2 | - | -
rxn05940_c0: 2-oxobutanoate:ferredoxin 2-oxidoreductase (CoA-propionylating) | CoA + 2-Oxobutyrate + 2 Oxidizedferredoxin -> H+ + CO2 + Propionyl-CoA + 2 Reducedferredoxin | cytosol | 1.2.7.1, 1.2.7.2 | BPNJPA_01530 or BPNJPA_04975 or BPNJPA_11495 | -

Genes: BPNJPA_01530, BPNJPA_04975, BPNJPA_11495